A KEGG organism pathway
Organism: Gordonia sp. JH63 (Prokaryotes > Bacteria > Actinomycetota > Gordonia)
Genes are placed on KEGG's reference pathway by orthology. The organism may not use every step.

Reactions
- 1,3,4,6-Tetrachloro-1,4-cyclohexadiene => 2,4,5-Trichloro-2,5-cyclohexadiene-1-ol. 1,3,4,6-Tetrachloro-1,4-cyclohexadiene + H2O <=> 2,4,5-Trichloro-2,5-cyclohexadiene-1-ol + Hydrochloric acid (R05369, EC 3.8.1.5). Catalysed by haloalkane dehalogenase: GR168_13940.
- 2,4,5-Trichloro-2,5-cyclohexadiene-1-ol => 2,5-Dichloro-2,5-cyclohexadiene-1,4-diol. 2,4,5-Trichloro-2,5-cyclohexadiene-1-ol + H2O <=> 2,5-Dichloro-2,5-cyclohexadiene-1,4-diol + Hydrochloric acid (R05370, EC 3.8.1.5). Catalysed by haloalkane dehalogenase: GR168_13940.
- Chloroacetic acid => Glycolate. Chloroacetic acid + H2O <=> Glycolate + Hydrochloric acid (R05287, EC 3.8.1.2). Catalysed by 2-haloacid dehalogenase: GR168_02490.
- 2,4-Dichlorophenol => 3,5-Dichlorocatechol. 2,4-Dichlorophenol + Oxygen + NADPH + H+ <=> 3,5-Dichlorocatechol + NADP+ + H2O (R03997, EC 1.14.13.20). Catalysed by 2,4-dichlorophenol 6-monooxygenase: GR168_23140.
- 4-Chlorophenol => 4-Chlorocatechol. 4-Chlorophenol + Oxygen + NADPH + H+ <=> 4-Chlorocatechol + NADP+ + H2O (R05441, EC 1.14.13.20). Catalysed by 2,4-dichlorophenol 6-monooxygenase: GR168_23140.
- 4-Chlorocatechol => 3-Chloro-cis,cis-muconate. 4-Chlorocatechol + Oxygen <=> 3-Chloro-cis,cis-muconate (R04258, EC 1.13.11.1). Catalysed by catechol 1,2-dioxygenase: catA (GR168_19710).
- beta-1,2,3,4,5,6-Hexachlorocyclohexane => beta-2,3,4,5,6-Pentachlorocyclohexanol. beta-1,2,3,4,5,6-Hexachlorocyclohexane + H2O <=> beta-2,3,4,5,6-Pentachlorocyclohexanol + Hydrochloric acid (R07669, EC 3.8.1.5). Catalysed by haloalkane dehalogenase: GR168_13940.
- beta-2,3,4,5,6-Pentachlorocyclohexanol => beta-2,3,5,6-Tetrachloro-1,4-cyclohexanediol. beta-2,3,4,5,6-Pentachlorocyclohexanol + H2O <=> beta-2,3,5,6-Tetrachloro-1,4-cyclohexanediol + Hydrochloric acid (R07670, EC 3.8.1.5). Catalysed by haloalkane dehalogenase: GR168_13940.
- Tetrachlorocatechol => Tetrachloro-cis,cis-muconate. Tetrachlorocatechol + Oxygen <=> Tetrachloro-cis,cis-muconate (R09134, EC 1.13.11.1). Catalysed by catechol 1,2-dioxygenase: catA.

Name of this pathway: Chlorocyclohexane and chlorobenzene degradation - Gordonia sp. JH63
KEGG pathway goj00361
Class: Metabolism > Xenobiotics biodegradation and metabolism
